# Glutathione metabolism - Bifidobacterium longum BXY01
KEGG pathway blx00480
Organism: Bifidobacterium longum BXY01 (Prokaryotes > Bacteria > Actinomycetota > Bifidobacterium)
Genes are placed on KEGG's reference pathway by orthology. The organism may not use every step.
Class: Metabolism > Metabolism of other amino acids

Reactions:
* L-Glutamate => gamma-L-Glutamyl-L-cysteine. ATP + L-Glutamate + L-Cysteine <=> ADP + Orthophosphate + gamma-L-Glutamyl-L-cysteine (R00894, EC 6.3.2.2). Catalysed by glutamate---cysteine ligase: GS08_08015.
* Cys-Gly => Glycine + L-Cysteine. Cys-Gly + H2O <=> L-Cysteine + Glycine (R00899, EC 3.4.11.2). Catalysed by aminopeptidase N: GS08_02585.
* R-S-Cysteinylglycine => S-Substituted L-cysteine + Glycine. R-S-Cysteinylglycine + H2O <=> S-Substituted L-cysteine + Glycine (R04951, EC 3.4.11.2). Catalysed by aminopeptidase N: GS08_02585.
* NADP+ => NADPH. Isocitrate + NADP+ <=> 2-Oxoglutarate + CO2 + NADPH + H+ (R00267, EC 1.1.1.42). Catalysed by isocitrate dehydrogenase: GS08_05765.
* NADP+ => NADPH. 6-Phospho-D-gluconate + NADP+ <=> D-Ribulose 5-phosphate + CO2 + NADPH + H+ (R01528, EC 1.1.1.44). Catalysed by 6-phosphogluconate dehydrogenase: GS08_01130.
* NADP+ => NADPH. beta-D-Glucose 6-phosphate + NADP+ <=> D-Glucono-1,5-lactone 6-phosphate + NADPH + H+ (R02736, EC 1.1.1.363, 1.1.1.49). Catalysed by glucose-6-phosphate 1-dehydrogenase: GS08_01145.
